Pathway: RNA degradation - Bifidobacterium animalis subsp. lactis B420
KEGG pathway blw03018
Organism: Bifidobacterium animalis subsp. lactis B420 (Prokaryotes > Bacteria > Actinomycetota > Bifidobacterium)
Genes are placed on KEGG's reference pathway by orthology. The organism may not use every step.
Class: Genetic Information Processing > Folding, sorting and degradation

## Genes
- W7Y_0300: Cytoplasmic axial filament protein CafA and Ribonuclease G [K08300; EC 3.1.26.12]
- W7Y_1018: Enolase [K01689; EC 4.2.1.11]
- W7Y_0324: Polyribonucleotide nucleotidyltransferase [K00962; EC 2.7.7.8]
- recQ (W7Y_0567): ATP-dependent DNA helicase RecQ [K03654; EC 5.6.2.4]
- rho (W7Y_1464): Transcription termination factor Rho [K03628]
- W7Y_1333: Ribonuclease J2 (endoribonuclease in RNA processing) [K12574; EC 3.1.-.-]
- dnaK (W7Y_1552): Chaperone protein DnaK [K04043]
- groEL (W7Y_0660): Heat shock protein 60 family chaperone GroEL [K04077; EC 5.6.1.7]
- W7Y_0199: Polyphosphate kinase [K00937; EC 2.7.4.1]
- W7Y_1612: tRNA nucleotidyltransferase [K00970; EC 2.7.7.19]
